ec042 (PaulineGHG/aucomana): Reactions with no subsystem (part 2 of 5)
Organism: an organism or community that the file does not name
843 reactions and 939 genes.

- N-acetyl-D-glucosaminyl-N-acetylmuramoyl-L-alanyl-D-glutamyl-6-carboxy-L-lysyl-D-alanine + H2O → N-acetyl-D-glucosaminyl-N-acetylmuramoyl-L-alanyl-D-glutamyl-6-carboxy-L-lysine + D-alanine in the cytosol. muramoyltetrapeptide carboxypeptidase, encoded by EC042_1243.
- H2O + Nα,Nε-diacetyl-lysyl-D-alanyl-D-alanine ⇌ Nα,Nε-diacetyl-lysyl-D-alanine + D-alanine in the cytosol. penicillin-binding protein 4 [includes: D-alanyl-D-alanine carboxypeptidase; D-alanyl-D-alanine-endopeptidase], encoded by (EC042_0930) or (EC042_0667) or (EC042_2255) or (EC042_3473).
- L-alanyl-γ-D-glutamyl-L-lysyl-D-alanyl-D-alanine + H2O ⇌ L-alanyl-γ-D-glutamyl-L-lysyl-D-alanine + D-alanine in the cytosol. penicillin-binding protein 4 [includes: D-alanyl-D-alanine carboxypeptidase; D-alanyl-D-alanine-endopeptidase], encoded by (EC042_0667) or (EC042_3473) or (EC042_0930) or (EC042_2255).
- N-acetyl-muramoyl-(L-alanyl-γ-D-glutamyl-L-lysyl-D-alanyl-D-alanine) + H2O ⇌ N-acetyl-muramoyl-(L-alanyl-γ-D-glutamyl-L-lysyl-D-alanine) + D-alanine in the cytosol. penicillin-binding protein 4 [includes: D-alanyl-D-alanine carboxypeptidase; D-alanyl-D-alanine-endopeptidase], encoded by (EC042_0667) or (EC042_3473) or (EC042_0930) or (EC042_2255).
- UDP-N-acetyl-α-D-muramoyl-L-alanyl-γ-D-glutamyl-meso-2,6-diaminopimeloyl-D-alanyl-D-alanine + H2O → D-alanine + UDP-N-acetylmuramoyl-L-alanyl-γ-D-glutamyl-meso-2,6-diaminopimeloyl-D-alanine in the cytosol. penicillin-binding protein 4 [includes: D-alanyl-D-alanine carboxypeptidase; D-alanyl-D-alanine-endopeptidase], encoded by (EC042_0930) or (EC042_0667) or (EC042_2255) or (EC042_3473).
- UDP-N-acetylmuramoyl-L-alanyl-γ-D-glutamyl-meso-2,6-diaminopimeloyl-D-alanine + H2O → D-alanine + UDP-N-acetyl-α-D-muramoyl-L-alanyl-γ-D-glutamyl-meso-2,6-diaminopimelate in the cytosol. RXN0-2061, encoded by EC042_1243.
- a [peptide] with N-terminal β aspartate + H2O → a peptide + L-aspartate in the cytosol. beta-aspartyl dipeptidase, encoded by EC042_4834.
- H2O + type-1 transmembrane proteins → cleaved type-1 transmembrane proteins in the cytosol. rhomboid protease, encoded by EC042_3684.
- an immunoglobulin A + H2O → fragments of immunoglobulin A in the cytosol. IgA protease, encoded by EC042_2473.
- an oligopeptide + H2O → 2 a peptide in the cytosol. protease II, encoded by EC042_2010.
- H2O + repressor LexA → cleaved repressor LexA in the cytosol. LexA repressor, encoded by EC042_4412.
- a peptide with a leader sequence + H2O → a peptide + a leader sequence in the cytosol. signal peptidase I, encoded by EC042_2772.
- a type IV prepilin + H2O → a [protein] C-terminal glycine + an N-terminal L-phenylalanyl-[type IV prepilin] in the cytosol. leader peptidase, encoded by (EC042_3597) or (EC042_3254).
- a O-sialoglycoprotein + H2O → 2 a peptide + 2 H+ in the cytosol. probable O-sialoglycoprotein endopeptidase (glycoprotease), encoded by (EC042_3358) or (EC042_1972).
- a mitochondrial preprotein including a mitochondrial targeting sequence + H2O → an MPP-processed mitochondrial protein + a peptide in the cytosol. MPP, encoded by EC042_3827.
- H2O + an oligopeptide → 2 a peptide in the cytosol. oligopeptidase A, encoded by EC042_3781.
- H2O + an N-formyl-L-methionylaminoacyl-tRNA → a L-methionylaminoacyl-tRNA + formate + H+ in the cytosol. polypeptide deformylase, encoded by EC042_3563.
- a [protein] N-terminal-formyl-L-methionine + H2O → an N-terminal L-methionyl-[protein] + formate in the cytosol. polypeptide deformylase, encoded by EC042_3563.
- P1,P4-bis(5'-guanosyl) tetraphosphate + H2O → 2 H+ + GTP + GMP in the cytosol. P1,P4-Bis(5'-nucleosyl)-tetraphosphate nucleotidohydrolase, encoded by EC042_1173.
- GMP + NADPH + 2 H+ → NADP+ + IMP + ammonium in the cytosol. GMP reductase, encoded by EC042_0103.
- H2O + P1,P4-bis(5'-adenosyl) tetraphosphate → 2 H+ + 2 ADP in the cytosol. P1,P4-Bis(5'-nucleosyl)-tetraphosphate nucleotidebisphosphohydrolase, encoded by (EC042_0053) or (EC042_4424).
- a phospholipid [extracellular] + ATP [cytosol] + H2O [cytosol] → ADP [cytosol] + phosphate [cytosol] + H+ [cytosol] + a phospholipid [cytosol]. ATP phosphohydrolase (phospholipid-flipping), encoded by EC042_4720.
- ATP [cytosol] + H2O [cytosol] + H+ [cytosol] + K+ [extracellular] → ADP [cytosol] + phosphate [cytosol] + H+ [cytosol] + K+ [cytosol]. Potassium ABC transporter, encoded by (EC042_0721) or (EC042_0722).
- ATP [cytosol] + phosphonate [extracellular] + H2O [cytosol] → phosphonate [cytosol] + ADP [cytosol] + phosphate [cytosol] + H+ [cytosol]. phosphonate transport via ABC system, encoded by EC042_4472.
- Cd2+ [cytosol] + ATP [cytosol] + H2O [cytosol] → Cd2+ [extracellular] + ADP [cytosol] + phosphate [cytosol] + H+ [cytosol]. lead, cadmium, zinc and mercury-transporting ATPase, encoded by EC042_3730.
- a polyamine [extracellular] + H2O [cytosol] + ATP [cytosol] → a polyamine [cytosol] + phosphate [cytosol] + ADP [cytosol] + H+ [cytosol]. ATP phosphohydrolase (polyamine-importing), encoded by EC042_1196.
- a Coα-[α-(5,6-dimethylbenzimidazolyl)]-cobamide [extracellular] + H2O [cytosol] + ATP [cytosol] → a Coα-[α-(5,6-dimethylbenzimidazolyl)]-cobamide [cytosol] + phosphate [cytosol] + ADP [cytosol]. Cobalamin uptake in via ABC transport, encoded by EC042_1876.
- ATP [cytosol] + a xenobiotic [cytosol] + H2O [cytosol] → ADP [cytosol] + phosphate [cytosol] + a xenobiotic [extracellular]. Puromycin efflux  via ABC system, encoded by (EC042_0487) or (EC042_0486).
- H+ + 4-Hydroxybenzoate → CO2 + phenol in the cytosol. 4-hydroxybenzoate decarboxylase, encoded by (EC042_2933) or (EC042_2932) or (EC042_2931).
- 4-nitrophenyl phosphate + H2O → 4-nitrophenol + phosphate + H+ in the cytosol. 4-Nitrophenyl phosphate phosphohydrolase, encoded by EC042_0703.
- (2S,3S)-2,3-dihydroxy-5-oxohexanedioate → pyruvate + tartronate semialdehyde in the cytosol. 2-dehydro-3-deoxyglucarate aldolase, encoded by (EC042_3416) or (EC042_2489).
- hydroxypyruvate ⇌ tartronate semialdehyde in the cytosol. hydroxypyruvate isomerase, encoded by EC042_0552.
- H2O + 1-aminocyclopropane-1-carboxylate → ammonium + 2-oxobutanoate in the cytosol. 1-Aminocyclopropane-1-carboxylate endolyase (deaminating), encoded by EC042_2080.
- 2,3-diaminopropanoate + H2O → 2 ammonium + pyruvate in the cytosol. putative diaminopropionate ammonia-lyase, encoded by EC042_3082.
- an N-acyl-D-glucosamine 6-phosphate ⇌ an N-acyl-α-D-mannosamine 6-phosphate in the cytosol. N-acyl-D-glucosamine-6-phosphate 2-epimerase, encoded by EC042_3507.
- an N-acyl-D-mannosamine + ATP ⇌ an N-acyl-α-D-mannosamine 6-phosphate + ADP + H+ in the cytosol. putative N-acetylmannosamine kinase, encoded by EC042_3506.
- a protein with incorrect disulfide bonds → a protein with correct disulfide bonds in the cytosol. Protein disulfide isomerase, encoded by (EC042_3104) or (EC042_4233) or (EC042_3330) or (EC042_3331) or (EC042_4612) or (EC042_0643).
- a double stranded DNA + ATP → a negatively supercoiled DNA + ADP + phosphate in the cytosol. DNA gyrase subunit B, encoded by (EC042_1929) or (EC042_4055) or (EC042_1399) or (EC042_2471).
- a negatively supercoiled DNA → a relaxed DNA in the cytosol. DNA topoisomerase III, encoded by (EC042_1929) or (EC042_3307) or (EC042_1399) or (EC042_3321) or (EC042_3560).
- D-cellobiose 6'-phosphate + H2O → D-glucopyranose 6-phosphate + D-glucopyranose in the cytosol. 6-phospho-beta-glucosidase, encoded by (EC042_3113) or (EC042_1899) or (EC042_2909).
- ATP [cytosol] + iron(III)-enterobactin complex [extracellular] + H2O [cytosol] → ADP [cytosol] + phosphate [cytosol] + iron(III)-enterobactin complex [cytosol] + H+ [cytosol]. ABC-10-RXN.cp, encoded by EC042_0626.
- iron(III)-enterobactin complex + 3 H2O + H+ → iron(III)-[N-(2,3-dihydroxybenzoyl)-L-serine] complex + 2 N-(2,3-dihydroxybenzoyl)-L-serine in the cytosol. RXN-20025, encoded by EC042_0622.
- iron(III)-enterobactin complex + H2O → iron(III)-[N-(2,3-dihydroxybenzoyl)-L-serine trimer] complex + H+ in the cytosol. RXN0-6938, encoded by (EC042_0622) or (EC042_3201).
- iron(III)-[N-(2,3-dihydroxybenzoyl)-L-serine trimer] complex + H2O + H+ → iron(III)-[(2,3-dihydroxybenzoylserine)2] complex + N-(2,3-dihydroxybenzoyl)-L-serine in the cytosol. RXN-20023, encoded by EC042_0622.
- iron(III)-[(2,3-dihydroxybenzoylserine)2] complex + H2O + H+ → N-(2,3-dihydroxybenzoyl)-L-serine + iron(III)-[N-(2,3-dihydroxybenzoyl)-L-serine] complex in the cytosol. RXN-20024, encoded by EC042_0622.
- ATP [cytosol] + maltose [extracellular] + H2O [cytosol] → maltose [cytosol] + ADP [cytosol] + phosphate [cytosol] + H+ [cytosol]. Maltose-ABC transport, encoded by EC042_4404.
- H2O [cytosol] + ATP [cytosol] + L-arabinose [extracellular] → L-arabinose [cytosol] + phosphate [cytosol] + ADP [cytosol] + H+ [cytosol]. galactose/methyl galactoside ABC transporter, ATP-binding protein, encoded by (EC042_2062) or (EC042_2382) or (EC042_2064) or (EC042_2063) or (EC042_4136).
- Ni2+ [extracellular] + ATP [cytosol] + H2O [cytosol] → Ni2+ [cytosol] + ADP [cytosol] + phosphate [cytosol] + H+ [cytosol]. nickel ABC transporter, ATP-binding protein, encoded by (EC042_3757) or (EC042_3758) or (EC042_3760) or (EC042_3759) or (EC042_3756).
- ATP [cytosol] + H2O [cytosol] + an alkylphosphonate [extracellular] → ADP [cytosol] + phosphate [cytosol] + an alkylphosphonate [cytosol] + H+ [cytosol]. ABC-23-RXN.cp, encoded by EC042_4472.
- ATP [cytosol] + spermidine [extracellular] + H2O [cytosol] → ADP [cytosol] + phosphate [cytosol] + spermidine [cytosol] + H+ [cytosol]. Spermidine-ABC transport, encoded by EC042_1196.
- glutathionylspermidine + H2O ⇌ glutathione + spermidine in the cytosol. bifunctional glutathionylspermidine synthetase/amidase [includes glutathionylspermidine synthase; glutathionylspermidine amidase], encoded by EC042_3278.
- 1-chloro-2,4-dinitrobenzene + glutathione → H+ + 2,4-dinitrophenyl-S-glutathione + chloride in the cytosol. GST-RXN, encoded by EC042_1804.
- glutathione + glycyl-glycine → γ-L-glutamyl-glycylglycine + L-cysteinylglycine in the cytosol. gamma-glutamyltranspeptidase, encoded by (EC042_3708) or (EC042_2234A).
- 2 glutathione + S-sulfo-L-cysteine → glutathione disulfide + L-cysteine + sulfite + H+ in the cytosol. RXN-19629, encoded by (EC042_1234) or (EC042_0940).
- sulfite + H+ ⇌ hydrogensulfite in the cytosol. RXN-8315, no gene assigned.
- S-adenosyl-L-methionine + glutathione → S-methylglutathione + S-adenosyl-L-homocysteine + H+ in the cytosol. RXN-19922, encoded by EC042_2050.
- thiarsahydroxy-[arsenate reductase] + glutathione + H+ → S-glutathionyl-thiarsahydroxy-[arsenate reductase] + H2O in the cytosol. arsenate reductase, encoded by (EC042_3920) or (EC042_3788) or (EC042_2696).
- S-glutathionyl-thiarsahydroxy-[arsenate reductase] + a glutaredoxin dithiol → H2O + S-arsorososulfanethiol-[arsenate reductase] + a [glutaredoxin]-glutathione disulfide in the cytosol. arsenate reductase, encoded by (EC042_3920) or (EC042_3788) or (EC042_2696).
- S-arsorososulfanethiol-[arsenate reductase] + 2 H2O → arsenite + an [arsenate reductase]-L-cysteine + H+ in the cytosol. arsenate reductase, encoded by (EC042_3920) or (EC042_3788) or (EC042_2696).
- H+ + an [arsenate reductase]-L-cysteine + arsenate → thiarsahydroxy-[arsenate reductase] + H2O in the cytosol. arsenate reductase, encoded by (EC042_3920) or (EC042_3788) or (EC042_2696).
- arsenite ⇌ arsenite2- + H+ in the cytosol. RXN-22316, no gene assigned.
- arsenite2- ⇌ arsenite3- + H+ in the cytosol. RXN-22317, no gene assigned.
- spermidine + 2-oxoglutarate ⇌ N-(3-aminopropyl)-4-aminobutanal + L-glutamate in the cytosol. putrescine aminotransferase, encoded by EC042_3366.
- an aromatic amino acid + 2-oxoglutarate ⇌ an aromatic 2-oxo-acid + L-glutamate in the cytosol. aromatic-amino-acid aminotransferase, encoded by EC042_4422.
- an aliphatic α,ω-diamine + 2-oxoglutarate ⇌ L-glutamate + Aliphatic-Omega-Amino-Aldehydes in the cytosol. amine transaminase, encoded by EC042_3366.
- a (6S)-5-formyltetrahydrofolate + L-glutamate + ATP → a (6S)-5-formyltetrahydrofolate + ADP + phosphate in the cytosol. bifunctional FolC protein [includes: folylpolyglutamate synthase; dihydrofolate synthase], encoded by EC042_2556.
- queuosine at position 34 of a tRNAAsp + ATP + L-glutamate → 2 H+ + glutamyl-queuosine at position 34 of a tRNAAsp + AMP + diphosphate in the cytosol. tRNA-queuosine glutamyltransferase, encoded by EC042_0144.
- a [protein] C-terminal L-glutamate + L-glutamate + ATP → a [protein] C-terminal α-L-glutamate-α-L-glutamate + ADP + phosphate + H+ in the cytosol. ribosomal protein S6 modification protein, encoded by EC042_0943.
- ATP [cytosol] + putrescine [extracellular] + H2O [cytosol] → ADP [cytosol] + phosphate [cytosol] + putrescine [cytosol] + H+ [cytosol]. putrescine ABC transporter, ATP-binding protein, encoded by (EC042_0946) or (EC042_1196).
- ATP [cytosol] + H2O [cytosol] + phosphate [extracellular] → ADP [cytosol] + 2 phosphate [cytosol] + H+ [cytosol]. Orthophosphate-ABC transport, encoded by EC042_4077.
- ATP [cytosol] + D-ribopyranose [extracellular] + H2O [cytosol] → ADP [cytosol] + phosphate [cytosol] + D-ribopyranose [cytosol] + H+ [cytosol]. ribose ABC transporter, ATP-binding protein, encoded by EC042_4136.
- aldehydo-D-ribose ⇌ D-ribopyranose in the cytosol. RXN-14883, no gene assigned.
- ATP [cytosol] + thiamine [extracellular] + H2O [cytosol] → ADP [cytosol] + phosphate [cytosol] + thiamine [cytosol] + H+ [cytosol]. Thiamin-ABC transport, encoded by EC042_0069.
- pyridine + thiamine → heteropyrithiamine + 5-(2-hydroxyethyl)-4-methylthiazole in the cytosol. Thiamin:beta 2-methyl-4-aminopyrimidine-5-methenyltransferase, encoded by EC042_0462.
- ATP [cytosol] + H2O [cytosol] + D-xylose [extracellular] → ADP [cytosol] + phosphate [cytosol] + H+ [cytosol] + D-xylose [cytosol]. xylose ABC transporter, encoded by (EC042_2062) or (EC042_2382) or (EC042_2064) or (EC042_2063) or (EC042_4136).
- D-allose [extracellular] + ATP [cytosol] + H2O [cytosol] → D-allose [cytosol] + ADP [cytosol] + phosphate [cytosol] + H+ [cytosol]. galactose/methyl galactoside ABC transporter, ATP-binding protein, encoded by (EC042_2062) or (EC042_2382) or (EC042_2064) or (EC042_2063) or (EC042_4136).
- ATP [cytosol] + cob(I)alamin [extracellular] + H2O [cytosol] → ADP [cytosol] + phosphate [cytosol] + cob(I)alamin [cytosol] + H+ [cytosol]. Cob(1)alamin transport via ABC system, encoded by EC042_1876.
- ATP + cob(I)alamin + H2O → adenosylcobalamin + diphosphate + phosphate in the cytosol. ethanolamine utilization cobalamin adenosyltransferase, encoded by EC042_2658.
- taurine [extracellular] + ATP [cytosol] + H2O [cytosol] → taurine [cytosol] + ADP [cytosol] + phosphate [cytosol] + H+ [cytosol]. taurine ABC transporter, ATP-binding protein, encoded by (EC042_0400) or (EC042_0399).
- ATP [cytosol] + thiosulfate [extracellular] + H2O [cytosol] → ADP [cytosol] + phosphate [cytosol] + thiosulfate [cytosol] + H+ [cytosol]. Thiosulfate-ABC transport, encoded by EC042_2631.
- a reduced thioredoxin + thiosulfate → hydrogen sulfide + H+ + an oxidized thioredoxin + sulfite in the cytosol. putative thiosulfate sulfurtransferase, encoded by (EC042_1922) or (EC042_3685).
- ATP [cytosol] + sulfate [extracellular] + H2O [cytosol] → ADP [cytosol] + sulfate [cytosol] + phosphate [cytosol] + H+ [cytosol]. Sulfate-ABC transport, encoded by EC042_2631.
- H2O + an acetyl ester → an alcohol + acetate + H+ in the cytosol. C-esterase (in animal tissues), encoded by (EC042_3673) or (EC042_0514).
- an acyl-CoA + H2O → coenzyme A + a carboxylate + H+ in the cytosol. ADP-dependent medium-chain-acyl-CoA hydrolase, encoded by (EC042_0490) or (EC042_0762) or (EC042_1307).
- an N-acylated peptide + H2O → an N-acylated amino acid + a peptide in the cytosol. N-acylpeptide hydrolase, encoded by EC042_1444.
- H2O + an acyl phosphate → phosphate + a carboxylate + H+ in the cytosol. probable acylphosphatase, encoded by EC042_1054.
- ATP → cyclic-AMP + diphosphate in the cytosol. adenylate cyclase, encoded by (EC042_4181) or (EC042_2925) or (EC042_2729) or (EC042_3347).
- cyclic-AMP + H2O → H+ + AMP in the cytosol. Adenosine 3',5'-phosphate 5'-nucleotidohydrolase, encoded by EC042_3323.
- an ADP-sugar + H2O → AMP + an α-D-aldose 1-phosphate + 2 H+ in the cytosol. ADP compounds hydrolase, encoded by EC042_3658.
- a primary alcohol + NAD+ ⇌ an aldehyde + NADH + H+ in the cytosol. ADH, encoded by EC042_1611.
- an aldehyde + H2O + 2 an oxidized ferredoxin [iron-sulfur] cluster → a carboxylate + 3 H+ + 2 a reduced ferredoxin [iron-sulfur] cluster in the cytosol. putative aldehyde ferredoxin oxidoreductase, encoded by EC042_1841.
- acetylene + 4 a reduced ferredoxin [iron-sulfur] cluster + 8 ATP + 8 H2O → 8 ADP + 8 phosphate + 4 H+ + 4 an oxidized ferredoxin [iron-sulfur] cluster + H2 + ethene in the cytosol. RXN-20190, encoded by EC042_2345.
- 2 H2 + dioxygen → 2 H2O in the cytosol. Knallgas reaction, encoded by EC042_1059.
- formaldehyde + H2O + 2 an oxidized ferredoxin [iron-sulfur] cluster → formate + 3 H+ + 2 a reduced ferredoxin [iron-sulfur] cluster in the cytosol. putative aldehyde ferredoxin oxidoreductase, encoded by EC042_1841.
- a cytosine32 in tRNA + ATP + 2 a reduced ferredoxin [iron-sulfur] cluster + H+ + an [L-cysteine desulfurase]-S-sulfanyl-L-cysteine → an [L-cysteine desulfurase]-L-cysteine + AMP + diphosphate + 2 an oxidized ferredoxin [iron-sulfur] cluster + a 2-thiocytosine32 in tRNA in the cytosol. L-cysteine:tRNA sulfurtransferase, encoded by EC042_1462.
- acetaldehyde + H2O + 2 an oxidized ferredoxin [iron-sulfur] cluster → acetate + 2 a reduced ferredoxin [iron-sulfur] cluster + 3 H+ in the cytosol. putative aldehyde ferredoxin oxidoreductase, encoded by EC042_1841.
- crotonaldehyde + H2O + 2 an oxidized ferredoxin [iron-sulfur] cluster → crotonate + 3 H+ + 2 a reduced ferredoxin [iron-sulfur] cluster in the cytosol. putative aldehyde ferredoxin oxidoreductase, encoded by EC042_1841.
- H2O + 2 an oxidized ferredoxin [iron-sulfur] cluster + 1-butanal → 3 H+ + butanoate + 2 a reduced ferredoxin [iron-sulfur] cluster in the cytosol. putative aldehyde ferredoxin oxidoreductase, encoded by EC042_1841.
- 1-propanal + H2O + 2 an oxidized ferredoxin [iron-sulfur] cluster → 2 a reduced ferredoxin [iron-sulfur] cluster + propanoate + 3 H+ in the cytosol. putative aldehyde ferredoxin oxidoreductase, encoded by EC042_1841.
- ATP + propanoate + coenzyme A ⇌ phosphate + propanoyl-CoA + ADP in the cytosol. Propionate--CoA ligase (ADP-forming), encoded by EC042_2790.
- propanoyl-CoA + (S)-lactate ⇌ propanoate + (S)-lactoyl-CoA in the cytosol. Acetyl-CoA:propanoate CoA-transferase, encoded by EC042_1861.
- glutaraldehyde + H2O + 2 an oxidized ferredoxin [iron-sulfur] cluster → glutarate semialdehyde + 2 a reduced ferredoxin [iron-sulfur] cluster + 3 H+ in the cytosol. putative aldehyde ferredoxin oxidoreductase, encoded by EC042_1841.
- a phosphate monoester + H2O → an alcohol + phosphate in the cytosol. alkaline phosphatase, encoded by (EC042_2947) or (EC042_0416).
- urea-1-carboxylate + H2O + 3 H+ → 2 ammonium + 2 CO2 in the cytosol. putative allophanate hydrolase, encoded by (EC042_0728) or (EC042_0729).
- a monocarboxylic acid amide + H2O → a monocarboxylate + ammonium in the cytosol. Acylamide amidohydrolase AmiE, encoded by (EC042_4666) or (EC042_0661) or (EC042_0236) or (EC042_3328) or (EC042_3013) or (EC042_3278) or (EC042_1016).
- an N-acylated aliphatic-L-amino acid + H2O → a carboxylate + an aliphatic L-amino acid in the cytosol. Acylase I, encoded by EC042_1455.
- H2O + an N-modified aminoacyl-[tRNA] → an N-modified amino acid + H+ + an uncharged tRNA in the cytosol. Peptidyl-tRNA hydrolase, encoded by (EC042_1261) or (EC042_1268) or (EC042_0295) or (EC042_0190).
- ATP + H2O → ADP + phosphate + H+ in the cytosol. ATP phosphohydrolase (protein-secreting), encoded by EC042_3161.
- H2O + a β-lactam → a substituted β-amino acid + H+ in the cytosol. beta-lactamase, encoded by (EC042_0406) or (EC042_4626).
- carbonic acid ⇌ H2O + CO2 in the cytosol. carbonic anhydrase 2, encoded by (EC042_0125) or (EC042_0376) or (EC042_0037) or (EC042_1263).
- a carboxylic ester + H2O → an alcohol + a carboxylate + H+ in the cytosol. B-esterase, encoded by EC042_3673.
- a CDP-diacylglycerol + H2O → a 1,2-diacyl-sn-glycerol 3-phosphate + CMP + 2 H+ in the cytosol. CDP-diacylglycerol pyrophosphatase, encoded by (EC042_4292) or (EC042_4351).
- citrate → oxaloacetate + acetate in the cytosol. citrate lyase, encoded by (EC042_0652) or (EC042_0653A) or (EC042_0653).
- a ribonucleoside 2',3'-cyclic phosphate + H2O → a ribonucleoside 3'-phosphate + H+ in the cytosol. 2',3'-cyclic-nucleotide 2'-phosphodiesterase, encoded by (EC042_4316) or (EC042_4694).
- cytidine + GTP → H+ + CMP + GDP in the cytosol. uridine kinase, encoded by EC042_2304.
- a D-threo-aldose + NAD+ ⇌ a (2S,3R)-aldono-1,5-lactone + NADH + H+ in the cytosol. (2S,3R)-aldose dehydrogenase, encoded by EC042_0331.
- H2O + D-cysteine → ammonium + pyruvate + hydrogen sulfide in the cytosol. D-cysteine desulfhydrase, encoded by EC042_2080.
- (2E,4Z)-deca-2,4-dienoyl-CoA + NADPH + H+ → (2E)-dec-2-enoyl-CoA + NADP+ in the cytosol. 2,4-dienoyl-CoA reductase [NADPH], encoded by EC042_3374.
- 5,6-dihydrouracil + NAD+ ⇌ uracil + NADH + H+ in the cytosol. 5,6-Dihydrouracil:NAD+ oxidoreductase, encoded by EC042_0449.
- uracil + FMN-N5-peroxide → (Z)-3-ureidoacrylate + FMN-N5-oxide in the cytosol. RXN-20707, encoded by EC042_1087.
- a polyphosphate + H2O ⇌ an oligophosphate in the cytosol. endopolyphosphatase, encoded by EC042_2938.
- a long-chain acyl ethyl ester + H2O → a long-chain fatty acid + ethanol + H+ in the cytosol. FAEES, encoded by EC042_3673.
- H2O + N-formyl-L-methionine → L-methionine + formate in the cytosol. polypeptide deformylase, encoded by EC042_3563.
- α-D-glucose 6-phosphate ⇌ β-D-glucose 6-phosphate in the cytosol. alpha-D-Glucose 6-phosphate ketol-isomerase, encoded by EC042_4395.
- a peptide with a penultimate glycine + H2O → a peptide with a C-terminal glycine + an amino acid in the cytosol. putative carboxypeptidase, encoded by EC042_1442.
- an amino acid + a 5-L-glutamyl-[peptide] → an α-(5-L-glutamyl)-amino acid + a peptide + 2 H+ in the cytosol. gamma-glutamyltranspeptidase, encoded by (EC042_3708) or (EC042_2234A).
- GDP + H2O → H+ + GMP + phosphate in the cytosol. GDP phosphohydrolase, encoded by EC042_1205.
- a D-hexose + ATP → D-hexose 6-phosphate + ADP + H+ in the cytosol. Glucokinase, encoded by EC042_2607.
- H2O + hippurate → glycine + benzoate in the cytosol. N-Benzoylglycine amidohydrolase, encoded by EC042_1455.
- L-allo-threonine ⇌ glycine + acetaldehyde in the cytosol. low specificity L-threonine aldolase, encoded by EC042_0962.
- L-threo-3-phenylserine ⇌ glycine + benzaldehyde in the cytosol. low specificity L-threonine aldolase, encoded by EC042_0962.
- 4-hydroxy-L-threonine ⇌ glycine + glycolaldehyde in the cytosol. low specificity L-threonine aldolase, encoded by EC042_0962.
- L-iditol + NAD+ ⇌ keto-L-sorbose + NADH + H+ in the cytosol. L-iditol:NAD+ 2-oxidoreductase, encoded by (EC042_2749) or (EC042_1940) or (EC042_1942).
- L-tartrate → H2O + oxaloacetate in the cytosol. L-tartrate dehydratase, encoded by (EC042_3355) or (EC042_3356).
- a protein with a basic C-terminal amino-acid + H2O → a peptide + a basic amino acid in the cytosol. CPN, encoded by EC042_1442.
- a 1-acyl-sn-glycero-3-phosphocholine + H2O → H+ + a carboxylate + sn-glycero-3-phosphocholine in the cytosol. lysophospholipase L2, encoded by EC042_4205.
- α-maltose 6'-phosphate + H2O → D-glucopyranose + D-glucopyranose 6-phosphate in the cytosol. 6-phospho-alpha-glucosidase, encoded by EC042_4038.
- GDP + H+ + α-D-mannose 1-phosphate → phosphate + GDP-α-D-mannose in the cytosol. putative mannose-1-phosphate guanylyltransferase, encoded by (EC042_2276) or (EC042_2286) or (EC042_2288).
- GDP-α-D-mannose + H2O → D-mannose + H+ + GDP in the cytosol. GDP-mannose mannosyl hydrolase), encoded by EC042_2288.
- an N10-formyltetrahydrofolate + an L-methionyl-[initiator tRNAMet] → a tetrahydrofolate + an N-formyl-L-methionyl-[initiator tRNAmet] + H+ in the cytosol. methionyl-tRNA formyltransferase, encoded by EC042_3564.
- 2 H+ + 2 e- → H2 in the cytosol. hydrogenase-4, encoded by (EC042_2687) or (EC042_2684) or (EC042_2685) or (EC042_2686) or (EC042_2917) or (EC042_2690 and EC042_2913) or (EC042_2682) or (EC042_2688) or (EC042_2690) or (EC042_2916) or (EC042_2913) or (EC042_2683) or (EC042_2689) or (EC042_2691).
- an N-acyl-D-glucosamine ⇌ an N-acyl-D-mannosamine in the cytosol. putative N-acylglucosamine 2-epimerase, encoded by EC042_4254.
- an N-acyl-neuraminate 9-phosphate + H2O → an N-acyl-neuraminate + phosphate in the cytosol. N-acylneuraminate-9-phosphatase, encoded by EC042_3488.
- an Nα-methyl L-amino acid + dioxygen + H2O → an L-amino acid + formaldehyde + hydrogen peroxide in the cytosol. N-methyl-L-amino-acid oxidase, encoded by EC042_1126.
- norfuraneol + formaldehyde → 4-hydroxy-5-methyl-2-methylene-3(2H)-furanone + H2O in the cytosol. RXN-9559, no gene assigned.
- an L-amino acid ⇌ a D-amino acid in the cytosol. putative amino acid racemase, encoded by (EC042_3158) or (EC042_3642).
- 2 H+ + riboflavin + NADPH → reduced riboflavin + NADP+ in the cytosol. putative NADPH-dependent FMN reductase, encoded by (EC042_1028) or (EC042_1082) or (EC042_4070) or (EC042_1591) or (EC042_4222).
- H2O + a nucleoside triphosphate → phosphate + a nucleoside diphosphate + H+ in the cytosol. ATP phosphohydrolase (protein-secreting), encoded by (EC042_2660) or (EC042_3161).
- a single-stranded RNA + phosphate ⇌ a single-stranded RNA + a nucleoside diphosphate in the cytosol. polyribonucleotide nucleotidyltransferase, encoded by (EC042_3544) or (EC042_3455).
- a ribonucleic acid + phosphate ⇌ a ribonucleic acid + a nucleoside diphosphate in the cytosol. ribonuclease PH, encoded by EC042_3949.
- a nucleoside triphosphate + a ribonucleic acid ⇌ diphosphate + a ribonucleic acid in the cytosol. DNA-directed RNA polymerase, encoded by (EC042_3571) or (EC042_3982) or (EC042_4354) or (EC042_4355) or (EC042_4258) or (EC042_3815) or (EC042_4415) or (EC042_4474).
- ATP + a ribonucleic acid → diphosphate + a ribonucleic acid in the cytosol. poly(A) polymerase, encoded by EC042_0143.
- a ribonucleic acid + H2O → a nucleoside 5'-monophosphate in the cytosol. RXN0-4223, encoded by EC042_1821.
- a nucleoside triphosphate + H2O → a nucleoside 5'-monophosphate + diphosphate + H+ in the cytosol. nucleoside triphosphate pyrophosphohydrolase, encoded by EC042_2980.
- enol-oxaloacetate → oxaloacetate in the cytosol. fumarate hydratase class I, aerobic, encoded by (EC042_0749) or (EC042_1780).
- a [protein]-L-proline (ω = 180) ⇌ a [protein]-L-proline (ω = 0) in the cytosol. peptidyl-prolyl cis-trans isomerase C, encoded by (EC042_0030) or (EC042_0057) or (EC042_0479) or (EC042_4688) or (EC042_3608) or (EC042_0474) or (EC042_4153) or (EC042_3625) or (EC042_0568) or (EC042_3610).
- 2 a phenolic donor + hydrogen peroxide → 2 a phenoxyl radical of a phenolic donor + 2 H2O in the cytosol. Japanese radish peroxidase, encoded by (EC042_4318) or (EC042_2681).
- 3-phenyl-2-oxopropanoate ⇌ enol-phenylpyruvate in the cytosol. Phenylpyruvate keto-enol-isomerase, no gene assigned.
- L(or D)-O-phosphoserine + H2O + H+ → serine + phosphate in the cytosol. phosphoserine phosphatase, encoded by (EC042_4885) or (EC042_2680) or (EC042_4053).
- H2O + a purine ribonucleoside → D-ribofuranose + a purine base in the cytosol. ANase, encoded by (EC042_0032) or (EC042_2395).
- aldehydo-D-ribose ⇌ D-ribofuranose in the cytosol. RXN-14882, no gene assigned.
- pyrazinamide + H2O → ammonium + pyrazine-2-carboxylate in the cytosol. pyrazinamidase/nicotinamidase, encoded by (EC042_1934) or (EC042_0661) or (EC042_4666) or (EC042_0236) or (EC042_3328) or (EC042_3013) or (EC042_3278) or (EC042_1016).
- (S)-1-pyrroline-5-carboxylate + 2 H2O + NAD+ → H+ + L-glutamate + NADH in the cytosol. 1-pyrroline-5-carboxylate dehydrogenase, encoded by EC042_1089.
- H+ + NADPH + 2 a quinone → NADP+ + 2 a semiquinone in the cytosol. quinone oxidoreductase, encoded by EC042_4419.
- a C-nitro compound + 2 NADPH + 2 H+ → a hydroxylamino group-containing compound + 2 NADP+ + H2O in the cytosol. oxygen-insensitive NADPH nitroreductase, encoded by EC042_0942.
- an organic hydroperoxide + NADH + H+ → an alcohol + H2O + NAD+ in the cytosol. R4-RXN, encoded by (EC042_0645) or (EC042_0644).
- a reduced thioredoxin + a ribonucleoside diphosphate → a 2'-deoxyribonucleoside 5'-diphosphate + an oxidized thioredoxin + H2O in the cytosol. ribonucleoside-diphosphate reductase 1, encoded by (EC042_2874) or (EC042_2474) or (EC042_2873) or (EC042_2475) or (EC042_2982).
- a pyrimidine nucleoside + H2O + H+ → a pyrimidine base + D-ribofuranose in the cytosol. pyrimidine-specific ribonucleoside hydrolase (cytidine/uridine-specific hydrolase), encoded by EC042_2395.
- ATP + ribulose ⇌ ADP + L(or D)-ribulose 5-phosphate + H+ in the cytosol. ribulokinase, encoded by EC042_0066.
- an apo-AsbD acyl-carrier protein + coenzyme A ⇌ a holo-[AsbD acyl-carrier protein] + adenosine 3',5'-bisphosphate + H+ in the cytosol. holo-[acyl-carrier-protein] synthase, encoded by (EC042_3755) or (EC042_2767).
- adenosine 3',5'-bisphosphate + H2O → phosphate + AMP in the cytosol. Adenosine 3',5'-bisphosphate 3'(2')-phosphohydrolase, encoded by EC042_4695.
- coenzyme A + an apo-[VibB aryl-carrier protein] ⇌ a holo-[VibB aryl-carrier protein] + adenosine 3',5'-bisphosphate + H+ in the cytosol. holo-[acyl-carrier-protein] synthase, encoded by (EC042_3755) or (EC042_2767) or (EC042_4069).
- 2,3-dihydroxybenzoate + a holo-[VibB aryl-carrier protein] + ATP → a 2,3-dihydroxybenzoyl-[VibB] + AMP + diphosphate in the cytosol. enterobactin synthetase component E [includes: 2,3-dihydroxybenzoate-AMP ligase; S-dihydroxybenzoyltransferase], encoded by EC042_0632.
- 7,8-dihydromonapterin → glycolaldehyde + 6-(hydroxymethyl)-7,8-dihydropterin in the cytosol. dihydroneopterin aldolase, encoded by (EC042_3352) or (EC042_2544).
- a myo-inositol monophosphate + H2O → myo-inositol + phosphate in the cytosol. inositol-1-monophosphatase, encoded by (EC042_2737) or (EC042_1078).
- 1D-myo-inositol 5-monophosphate + H2O → myo-inositol + phosphate in the cytosol. inositol-1-monophosphatase, encoded by (EC042_2737) or (EC042_1078).
- 1D-myo-inositol 6-monophosphate + H2O → myo-inositol + phosphate in the cytosol. inositol-1-monophosphatase, encoded by (EC042_2737) or (EC042_1078).
- S-adenosyl-L-methionine + a 2-demethylmenaquinol → a menaquinol + S-adenosyl-L-homocysteine + H+ in the cytosol. ubiquinone/menaquinone biosynthesis methyltransferase, encoded by EC042_4213.